KBase model GCF_000145275.1: Thiamine metabolism
Organism: Clostridium cellulovorans 743B
6 reactions and 5 genes.
The model file names no subsystems; reactions are grouped by the subsystem or pathway that their identifiers have in BiGG, VMH, KEGG or MetaCyc, so a group may be only a fragment of its pathway.

1. ATP:4-amino-5-hydroxymethyl-2-methylpyrimidine 5-phosphotransferase, EC 2.7.1.49
   ATP + Toxopyrimidine ⇌ ADP + H+ + 4-Amino-5-phosphomethyl-2-methylpyrimidine  (cytosol)
   Genes: CLOCEL_RS16785

2. ATP:4-amino-2-methyl-5-phosphomethylpyrimidine phosphotransferase, EC 2.7.4.7
   ATP + H+ + 4-Amino-5-phosphomethyl-2-methylpyrimidine ⇌ ADP + 4-Amino-2-methyl-5-diphosphomethylpyrimidine  (cytosol)
   Genes: CLOCEL_RS16785

3. 2-methyl-4-amino-5-hydroxymethylpyrimidine-diphosphate:4-methyl-5-(2-phosphoethyl)-thiazole 2-methyl-4-aminopyridine-5-methenyltransferase, EC 2.5.1.3
   4-Methyl-5--2-phosphoethyl-thiazole + 4-Amino-2-methyl-5-diphosphomethylpyrimidine ⇌ PPi + Thiamine phosphate  (cytosol)
   Genes: CLOCEL_RS03495

4. ATP:thiamin-phosphate phosphotransferase, EC 2.7.4.16
   ATP + H+ + Thiamine phosphate → ADP + TPP  (cytosol)

5. ATP:thiamine diphosphotransferase, EC 2.7.6.2
   ATP + Thiamin ⇌ AMP + TPP + H+  (cytosol)
   Genes: CLOCEL_RS09430

6. 1-Deoxy-D-xylulose-5-phosphate pyruvate-lyase (carboxylating), EC 2.2.1.7
   Pyruvate + H+ + Glyceraldehyde3-phosphate → CO2 + 1-deoxy-D-xylulose5-phosphate  (cytosol)
   Genes: CLOCEL_RS16970 and CLOCEL_RS09705

Genes: CLOCEL_RS03495, CLOCEL_RS16785, CLOCEL_RS09430, CLOCEL_RS16970, CLOCEL_RS09705